# 2-Oxocarboxylic acid metabolism - Symbiobacterium thermophilum
KEGG pathway sth01210
Organism: Symbiobacterium thermophilum (Prokaryotes > Bacteria > Clostridia > Symbiobacterium)
Projected from a reference pathway through KEGG orthologs, so not all of it need apply to this organism.
Class: Pathway map

2-Oxocarboxylic acids, also called 2-oxo acids and alpha-keto acids, are the most elementary set of metabolites that includes pyruvate (2-oxopropanoate), 2-oxobutanoate, oxaloacetate (2-oxosuccinate) and 2-oxoglutarate. This diagram illustrates the architecture of chain extension and modification reaction modules for 2-oxocarboxylic acids. The chain extension module RM001 is a tricarboxylic pathway where acetyl-CoA derived carbon is used to extend the chain length by one. The chain modification modules RM002 (including RM032) and RM033, together with a reductive amination step (RC00006 or RC00036), generate basic and branched-chain amino acids, respectively. The modification module RM030 is used in the biosynthesis of glucosinolates, a class of plant secondary metabolites, for conversion to oxime followed by addition of thio-glucose moiety. Furthermore, the chain extension from 2-oxoadipate to 2-oxosuberate is followed by coenzyme B biosynthesis in methonogenic archaea.

## Valine/isoleucine biosynthesis, pyruvate => valine / 2-oxobutanoate => isoleucine (module M00019, complete in this genome)
1. Pyruvate => (S)-2-Acetolactate. (S)-2-Acetolactate + CO2 <=> 2 Pyruvate (R00226, EC 2.2.1.6). Catalysed by acetolactate synthase I/II/III large subunit: STH2684; acetolactate synthase I/III small subunit: STH2689.
2. (S)-2-Acetolactate <=> 3-Hydroxy-3-methyl-2-oxobutanoic acid (R05071, EC 1.1.1.86). Catalysed by ketol-acid reductoisomerase: STH2688.
3. 3-Hydroxy-3-methyl-2-oxobutanoic acid => (R)-2,3-Dihydroxy-3-methylbutanoate. (R)-2,3-Dihydroxy-3-methylbutanoate + NADP+ <=> 3-Hydroxy-3-methyl-2-oxobutanoic acid + NADPH + H+ (R04440, EC 1.1.1.86). Catalysed by ketol-acid reductoisomerase: STH2688.
- Alternative to steps 2-3: (S)-2-Acetolactate => (R)-2,3-Dihydroxy-3-methylbutanoate. (R)-2,3-Dihydroxy-3-methylbutanoate + NADP+ <=> (S)-2-Acetolactate + NADPH + H+ (R04439, EC 1.1.1.86). Catalysed by ketol-acid reductoisomerase: STH2688.
4. (R)-2,3-Dihydroxy-3-methylbutanoate => 3-Methyl-2-oxobutanoic acid. (R)-2,3-Dihydroxy-3-methylbutanoate <=> 3-Methyl-2-oxobutanoic acid + H2O (R04441, EC 4.2.1.9). Catalysed by dihydroxy-acid dehydratase: STH2685.
5. 3-Methyl-2-oxobutanoic acid <=> L-Valine. L-Valine + 2-Oxoglutarate <=> 3-Methyl-2-oxobutanoic acid + L-Glutamate (R01214, EC 2.6.1.42). Catalysed by branched-chain amino acid aminotransferase: STH2686.
6. New starting compound: 2-Oxobutanoate => (S)-2-Aceto-2-hydroxybutanoate. Pyruvate + 2-Oxobutanoate <=> (S)-2-Aceto-2-hydroxybutanoate + CO2 (R08648, EC 2.2.1.6). Catalysed by acetolactate synthase I/II/III large subunit: STH2684; acetolactate synthase I/III small subunit: STH2689.
7. (S)-2-Aceto-2-hydroxybutanoate <=> (R)-3-Hydroxy-3-methyl-2-oxopentanoate (R05069, EC 1.1.1.86). Catalysed by ketol-acid reductoisomerase: STH2688.
8. (R)-3-Hydroxy-3-methyl-2-oxopentanoate => (R)-2,3-Dihydroxy-3-methylpentanoate. (R)-2,3-Dihydroxy-3-methylpentanoate + NADP+ <=> (R)-3-Hydroxy-3-methyl-2-oxopentanoate + NADPH + H+ (R05068, EC 1.1.1.86). Catalysed by ketol-acid reductoisomerase: STH2688.
9. (R)-2,3-Dihydroxy-3-methylpentanoate => (S)-3-Methyl-2-oxopentanoic acid. (R)-2,3-Dihydroxy-3-methylpentanoate <=> (S)-3-Methyl-2-oxopentanoic acid + H2O (R05070, EC 4.2.1.9). Catalysed by dihydroxy-acid dehydratase: STH2685.
10. (S)-3-Methyl-2-oxopentanoic acid <=> L-Isoleucine. L-Isoleucine + 2-Oxoglutarate <=> (S)-3-Methyl-2-oxopentanoic acid + L-Glutamate (R02199, EC 2.6.1.42). Catalysed by branched-chain amino acid aminotransferase: STH2686.

## Citrate cycle, first carbon oxidation, oxaloacetate => 2-oxoglutarate (module M00010, complete in this genome)
1. Oxaloacetate + Acetyl-CoA => Citrate. Citrate + CoA <=> Acetyl-CoA + H2O + Oxaloacetate (R00351, EC 2.3.3.1). Catalysed by citrate synthase: STH2542.
2. Citrate => Isocitrate. Citrate <=> cis-Aconitate + H2O (R01325, EC 4.2.1.3). Catalysed by aconitate hydratase: STH3164. Then: Isocitrate <=> cis-Aconitate + H2O (R01900, EC 4.2.1.3). Catalysed by aconitate hydratase: STH3164. Alternatively: Citrate <=> Isocitrate (R01324, EC 4.2.1.3). Catalysed by aconitate hydratase: STH3164.
3. Isocitrate => 2-Oxoglutarate. Isocitrate + NADP+ <=> Oxalosuccinate + NADPH + H+ (R01899, EC 1.1.1.42). Catalysed by isocitrate dehydrogenase: STH2544. Then: Oxalosuccinate <=> 2-Oxoglutarate + CO2 (R00268, EC 1.1.1.42). Catalysed by isocitrate dehydrogenase: STH2544. Alternatively: Isocitrate + NADP+ <=> 2-Oxoglutarate + CO2 + NADPH + H+ (R00267, EC 1.1.1.42). Catalysed by isocitrate dehydrogenase: STH2544. Alternatively: Isocitrate + NAD+ <=> 2-Oxoglutarate + CO2 + NADH + H+ (R00709, EC 1.1.1.41). Catalysed by isocitrate dehydrogenase (NAD+): STH1946.

## Ornithine biosynthesis, glutamate => ornithine (module M00028, complete in this genome)
1. L-Glutamate => N-Acetyl-L-glutamate. Acetyl-CoA + L-Glutamate <=> CoA + N-Acetyl-L-glutamate (R00259, EC 2.3.1.1). Catalysed by amino-acid N-acetyltransferase: STH2891; glutamate N-acetyltransferase / amino-acid N-acetyltransferase: STH2890.
2. N-Acetyl-L-glutamate => N-Acetyl-L-glutamate 5-phosphate. ATP + N-Acetyl-L-glutamate <=> ADP + N-Acetyl-L-glutamate 5-phosphate (R02649, EC 2.7.2.8). Catalysed by acetylglutamate kinase: STH2882.
3. N-Acetyl-L-glutamate 5-phosphate => N-Acetyl-L-glutamate 5-semialdehyde. N-Acetyl-L-glutamate 5-semialdehyde + Orthophosphate + NADP+ <=> N-Acetyl-L-glutamate 5-phosphate + NADPH + H+ (R03443, EC 1.2.1.38). Catalysed by N-acetyl-gamma-glutamyl-phosphate reductase: STH2892.
4. N-Acetyl-L-glutamate 5-semialdehyde => N-Acetylornithine. N-Acetylornithine + 2-Oxoglutarate <=> N-Acetyl-L-glutamate 5-semialdehyde + L-Glutamate (R02283, EC 2.6.1.11). Catalysed by acetylornithine/N-succinyldiaminopimelate aminotransferase: STH2881.
5. N-Acetylornithine => L-Ornithine. N-Acetylornithine + L-Glutamate <=> L-Ornithine + N-Acetyl-L-glutamate (R02282, EC 2.3.1.35). Catalysed by glutamate N-acetyltransferase / amino-acid N-acetyltransferase: STH2890.

## Leucine biosynthesis, 2-oxoisovalerate => 2-oxoisocaproate (module M00432, complete in this genome)
1. 3-Methyl-2-oxobutanoic acid + Acetyl-CoA => alpha-Isopropylmalate. alpha-Isopropylmalate + CoA <=> Acetyl-CoA + 3-Methyl-2-oxobutanoic acid + H2O (R01213, EC 2.3.3.13). Catalysed by 2-isopropylmalate synthase: STH1988, STH2687.
2. alpha-Isopropylmalate => (2R,3S)-3-Isopropylmalate. alpha-Isopropylmalate <=> 2-Isopropylmaleate + H2O (R03968, EC 4.2.1.33). Catalysed by 3-isopropylmalate/(R)-2-methylmalate dehydratase large subunit: STH2116; 3-isopropylmalate/(R)-2-methylmalate dehydratase small subunit: STH2115. Then: (2R,3S)-3-Isopropylmalate <=> 2-Isopropylmaleate + H2O (R04001, EC 4.2.1.33). Catalysed by 3-isopropylmalate/(R)-2-methylmalate dehydratase large subunit: STH2116; 3-isopropylmalate/(R)-2-methylmalate dehydratase small subunit: STH2115.
3. (2R,3S)-3-Isopropylmalate => 4-Methyl-2-oxopentanoate. (2R,3S)-3-Isopropylmalate + NAD+ <=> (2S)-2-Isopropyl-3-oxosuccinate + NADH + H+ (R04426, EC 1.1.1.85). Catalysed by 3-isopropylmalate dehydrogenase: STH3035. Then: 4-Methyl-2-oxopentanoate + CO2 <=> (2S)-2-Isopropyl-3-oxosuccinate (R01652). Non-enzymatic.

## Pyruvate oxidation, pyruvate => acetyl-CoA (module M00307, complete in this genome)
1. Pyruvate + Thiamin diphosphate => 2-(alpha-Hydroxyethyl)thiamine diphosphate. Pyruvate + Thiamin diphosphate <=> 2-(alpha-Hydroxyethyl)thiamine diphosphate + CO2 (R00014, EC 1.2.4.1, 2.2.1.6). Catalysed by pyruvate dehydrogenase E1 component subunit alpha: STH411; pyruvate dehydrogenase E1 component subunit beta: STH412; acetolactate synthase I/II/III large subunit: STH2684; acetolactate synthase I/III small subunit: STH2689.
2. 2-(alpha-Hydroxyethyl)thiamine diphosphate + Enzyme N6-(lipoyl)lysine <=> [Dihydrolipoyllysine-residue acetyltransferase] S-acetyldihydrolipoyllysine + Thiamin diphosphate (R03270, EC 1.2.4.1). Catalysed by pyruvate dehydrogenase E1 component subunit alpha: STH411; pyruvate dehydrogenase E1 component subunit beta: STH412.
3. [Dihydrolipoyllysine-residue acetyltransferase] S-acetyldihydrolipoyllysine => Acetyl-CoA + Enzyme N6-(dihydrolipoyl)lysine. Acetyl-CoA + Enzyme N6-(dihydrolipoyl)lysine <=> CoA + [Dihydrolipoyllysine-residue acetyltransferase] S-acetyldihydrolipoyllysine (R02569, EC 2.3.1.12). Catalysed by pyruvate dehydrogenase E2 component (dihydrolipoyllysine-residue acetyltransferase): STH413.
- Alternative to steps 1-3: Pyruvate => Acetyl-CoA. Pyruvate + CoA + NAD+ <=> Acetyl-CoA + CO2 + NADH + H+ (R00209, EC 1.2.1.104). Catalysed by pyruvate dehydrogenase E1 component subunit alpha: STH411; pyruvate dehydrogenase E1 component subunit beta: STH412; dihydrolipoyl dehydrogenase: STH2163, STH414; pyruvate dehydrogenase E2 component (dihydrolipoyllysine-residue acetyltransferase): STH413. Alternatively: 2 Reduced ferredoxin + Acetyl-CoA + CO2 + 2 H+ <=> 2 Oxidized ferredoxin + Pyruvate + CoA (R01196, EC 1.2.7.1, 1.2.7.11). Catalysed by pyruvate ferredoxin oxidoreductase alpha subunit: STH3262; pyruvate ferredoxin oxidoreductase gamma subunit: STH3264; 2-oxoglutarate/2-oxoacid ferredoxin oxidoreductase subunit alpha: STH1317, STH222; 2-oxoglutarate/2-oxoacid ferredoxin oxidoreductase subunit beta: STH1316, STH223; pyruvate-ferredoxin/flavodoxin oxidoreductase: STH3167. Alternatively: Pyruvate + CoA + Oxidized flavodoxin <=> Acetyl-CoA + CO2 + Reduced flavodoxin (R10866, EC 1.2.8.1). Catalysed by pyruvate-ferredoxin/flavodoxin oxidoreductase: STH3167.
4. Enzyme N6-(dihydrolipoyl)lysine => Enzyme N6-(lipoyl)lysine. Enzyme N6-(dihydrolipoyl)lysine + NAD+ <=> Enzyme N6-(lipoyl)lysine + NADH + H+ (R07618, EC 1.8.1.4). Catalysed by dihydrolipoyl dehydrogenase: STH2163, STH414.

## Isoleucine biosynthesis, pyruvate => 2-oxobutanoate (module M00535, partly present)
1. Pyruvate => (R)-2-Methylmalate. Reaction R07399. No gene is listed for this step.
2. (R)-2-Methylmalate => 2-Methylmaleate. (R)-2-Methylmalate <=> 2-Methylmaleate + H2O (R03896, EC 4.2.1.35). Catalysed by 3-isopropylmalate/(R)-2-methylmalate dehydratase large subunit: STH2116; 3-isopropylmalate/(R)-2-methylmalate dehydratase small subunit: STH2115.
3. 2-Methylmaleate => D-erythro-3-Methylmalate. 2-Methylmaleate + H2O <=> D-erythro-3-Methylmalate (R03898, EC 4.2.1.35). Catalysed by 3-isopropylmalate/(R)-2-methylmalate dehydratase large subunit: STH2116; 3-isopropylmalate/(R)-2-methylmalate dehydratase small subunit: STH2115.
4. D-erythro-3-Methylmalate => 2-Oxobutanoate. 2-Oxobutanoate + CO2 + NADH + H+ <=> D-erythro-3-Methylmalate + NAD+ (R00994, EC 1.1.1.85). Catalysed by 3-isopropylmalate dehydrogenase: STH3035.

## Further reactions
- L-Aspartate => 4-Phospho-L-aspartate. ATP + L-Aspartate <=> ADP + 4-Phospho-L-aspartate (R00480, EC 2.7.2.4). Catalysed by aspartate kinase: STH1548, STH1686.
- 4-Phospho-L-aspartate => L-Aspartate 4-semialdehyde. L-Aspartate 4-semialdehyde + Orthophosphate + NADP+ <=> 4-Phospho-L-aspartate + NADPH + H+ (R02291, EC 1.2.1.11). Catalysed by aspartate-semialdehyde dehydrogenase: STH1547.
- Links 2-Oxoglutarate + L-Phenylalanine and L-Glutamate + Phenylpyruvate. L-Phenylalanine + 2-Oxoglutarate <=> Phenylpyruvate + L-Glutamate (R00694, EC 2.6.1.1). Catalysed by aspartate aminotransferase: STH1030.
- Links 2-Oxoglutarate + L-Tyrosine and L-Glutamate + 3-(4-Hydroxyphenyl)pyruvate. L-Tyrosine + 2-Oxoglutarate <=> 3-(4-Hydroxyphenyl)pyruvate + L-Glutamate (R00734, EC 2.6.1.1). Catalysed by aspartate aminotransferase: STH1030.
- 2-Oxoglutarate => Succinyl-CoA. 2 Reduced ferredoxin + Succinyl-CoA + CO2 + 2 H+ <=> 2 Oxidized ferredoxin + 2-Oxoglutarate + CoA (R01197, EC 1.2.7.11, 1.2.7.3). Catalysed by 2-oxoglutarate/2-oxoacid ferredoxin oxidoreductase subunit alpha: STH1317, STH222; 2-oxoglutarate/2-oxoacid ferredoxin oxidoreductase subunit beta: STH1316, STH223; 2-oxoglutarate ferredoxin oxidoreductase subunit delta: STH221; 2-oxoglutarate ferredoxin oxidoreductase subunit gamma: STH224.
- 2-Oxoglutarate => Succinyl-CoA. 2-Oxoglutarate + CoA + NAD+ <=> Succinyl-CoA + CO2 + NADH + H+ (R08549, EC 1.2.1.105). Catalysed by dihydrolipoyl dehydrogenase: STH2163, STH414.
- 2-Oxoadipate => Glutaryl-CoA. 2-Oxoadipate + CoA + NAD+ <=> Glutaryl-CoA + CO2 + NADH + H+ (R01933, EC 1.2.1.-). Catalysed by dihydrolipoyl dehydrogenase: STH2163, STH414.
- 3-Methyl-2-oxobutanoic acid => 2-Methylpropanoyl-CoA. 3-Methyl-2-oxobutanoic acid + CoA + NAD+ <=> 2-Methylpropanoyl-CoA + CO2 + NADH + H+ (R01210, EC 1.2.1.25). Catalysed by 2-oxoisovalerate dehydrogenase E1 component subunit alpha: STH2162, STH583; 2-oxoisovalerate dehydrogenase E1 component subunit beta: STH2161; dihydrolipoyl dehydrogenase: STH2163, STH414; 2-oxoisovalerate dehydrogenase E2 component (dihydrolipoyl transacylase): STH2160.
- 2-Oxobutanoate => Propanoyl-CoA. 2 Oxidized ferredoxin + 2-Oxobutanoate + CoA <=> 2 Reduced ferredoxin + Propanoyl-CoA + CO2 + 2 H+ (R01199, EC 1.2.7.1). Catalysed by pyruvate ferredoxin oxidoreductase alpha subunit: STH3262; pyruvate ferredoxin oxidoreductase gamma subunit: STH3264.
- 2-Oxobutanoate <=> (S)-2-Aminobutanoate. (S)-2-Aminobutanoate + 2-Oxoglutarate <=> 2-Oxobutanoate + L-Glutamate (R10991, EC 2.6.1.42). Catalysed by branched-chain amino acid aminotransferase: STH2686.
- (S)-3-Methyl-2-oxopentanoic acid => (S)-2-Methylbutanoyl-CoA. (S)-3-Methyl-2-oxopentanoic acid + CoA + NAD+ <=> (S)-2-Methylbutanoyl-CoA + CO2 + NADH + H+ (R03171, EC 1.2.1.25). Catalysed by 2-oxoisovalerate dehydrogenase E1 component subunit alpha: STH2162, STH583; 2-oxoisovalerate dehydrogenase E1 component subunit beta: STH2161; dihydrolipoyl dehydrogenase: STH2163, STH414; 2-oxoisovalerate dehydrogenase E2 component (dihydrolipoyl transacylase): STH2160.
- Oxaloacetate <=> L-Aspartate. L-Aspartate + 2-Oxoglutarate <=> Oxaloacetate + L-Glutamate (R00355, EC 2.6.1.1). Catalysed by aspartate aminotransferase: STH1030.
- alpha-Isopropylmalate => (2R,3S)-3-Isopropylmalate. (2R,3S)-3-Isopropylmalate <=> alpha-Isopropylmalate (R10170, EC 4.2.1.33). Catalysed by 3-isopropylmalate/(R)-2-methylmalate dehydratase large subunit: STH2116; 3-isopropylmalate/(R)-2-methylmalate dehydratase small subunit: STH2115.
- (2R,3S)-3-Isopropylmalate => 4-Methyl-2-oxopentanoate. (2R,3S)-3-Isopropylmalate + NAD+ <=> 4-Methyl-2-oxopentanoate + CO2 + NADH + H+ (R10052, EC 1.1.1.85). Catalysed by 3-isopropylmalate dehydrogenase: STH3035.
- 4-Methyl-2-oxopentanoate <=> L-Leucine. L-Leucine + 2-Oxoglutarate <=> 4-Methyl-2-oxopentanoate + L-Glutamate (R01090, EC 2.6.1.42). Catalysed by branched-chain amino acid aminotransferase: STH2686.
- 4-Methyl-2-oxopentanoate => 3-Methylbutanoyl-CoA. 4-Methyl-2-oxopentanoate + CoA + NAD+ <=> 3-Methylbutanoyl-CoA + CO2 + NADH + H+ (R01651, EC 1.2.1.25). Catalysed by 2-oxoisovalerate dehydrogenase E1 component subunit alpha: STH2162, STH583; 2-oxoisovalerate dehydrogenase E1 component subunit beta: STH2161; dihydrolipoyl dehydrogenase: STH2163, STH414; 2-oxoisovalerate dehydrogenase E2 component (dihydrolipoyl transacylase): STH2160.
- L-Alanine <=> Pyruvate. L-Alanine + Glyoxylate <=> Pyruvate + Glycine (R00369, EC 2.6.1.44). Catalysed by alanine-glyoxylate transaminase / serine-glyoxylate transaminase / serine-pyruvate transaminase: STH3178.
- 2-(2'-Methylthio)ethylmalic acid <=> 3-(2'-Methylthio)ethylmalic acid (R08620, EC 4.2.1.170). Catalysed by 3-isopropylmalate/(R)-2-methylmalate dehydratase large subunit: STH2116.
- Links 2-Oxo-5-methylthiopentanoic acid and Homomethionine. 2-Oxo-5-methylthiopentanoic acid + L-Amino acid <=> Homomethionine + 2-Oxo acid (R08622, EC 2.6.1.-). Catalysed by branched-chain amino acid aminotransferase: STH2686.
- 2-(3'-Methylthio)propylmalic acid <=> 3-(3'-Methylthio)propylmalic acid (R08624, EC 4.2.1.170). Catalysed by 3-isopropylmalate/(R)-2-methylmalate dehydratase large subunit: STH2116.
- Links 2-Oxo-6-methylthiohexanoic acid and Dihomomethionine. 2-Oxo-6-methylthiohexanoic acid + L-Amino acid <=> Dihomomethionine + 2-Oxo acid (R08626, EC 2.6.1.-). Catalysed by branched-chain amino acid aminotransferase: STH2686.
- 2-(4'-Methylthio)butylmalic acid <=> 3-(4'-Methylthio)butylmalic acid (R08628, EC 4.2.1.170). Catalysed by 3-isopropylmalate/(R)-2-methylmalate dehydratase large subunit: STH2116.
- 2-(5'-Methylthio)pentylmalic acid <=> 3-(5'-Methylthio)pentylmalic acid (R08634, EC 4.2.1.170). Catalysed by 3-isopropylmalate/(R)-2-methylmalate dehydratase large subunit: STH2116.
- 2-(6'-Methylthio)hexylmalic acid <=> 3-(6'-Methylthio)hexylmalic acid (R08641, EC 4.2.1.170). Catalysed by 3-isopropylmalate/(R)-2-methylmalate dehydratase large subunit: STH2116.
- 2-(7'-Methylthio)heptylmalic acid <=> 3-(7'-Methylthio)heptylmalic acid (R08645, EC 4.2.1.170). Catalysed by 3-isopropylmalate/(R)-2-methylmalate dehydratase large subunit: STH2116.

## Modules complete in this genome
- Valine/isoleucine biosynthesis, pyruvate => valine / 2-oxobutanoate => isoleucine (M00019)
- Ornithine biosynthesis, glutamate => ornithine (M00028)
- Citrate cycle, first carbon oxidation, oxaloacetate => 2-oxoglutarate (M00010)
- Citrate cycle, second carbon oxidation, 2-oxoglutarate => oxaloacetate (M00011)
- Leucine biosynthesis, 2-oxoisovalerate => 2-oxoisocaproate (M00432)
- Pyruvate oxidation, pyruvate => acetyl-CoA (M00307)

## Related pathways
- Citrate cycle (TCA cycle); Arginine biosynthesis; Alanine, aspartate and glutamate metabolism; Glycine, serine and threonine metabolism; Cysteine and methionine metabolism; Valine, leucine and isoleucine biosynthesis; Lysine biosynthesis; Lysine degradation; Pyruvate metabolism; Propanoate metabolism; Methane metabolism
